Pentose phosphate pathway in an organism or community that the file does not name
Subsystem of Eubacterium_SEED_model (itsamit/BovineGut), a genome-scale metabolic model of an organism or community that the file does not name. It holds 12 reactions and 21 genes.
The model file names no subsystems; reactions are grouped by the subsystem or pathway that their identifiers have in BiGG, VMH, KEGG or MetaCyc, so a group may be only a fragment of its pathway.

1. 2 dehydro 3 deoxy D gluconate 6 phosphate D glyceraldehyde 3 phosphate lyase, EC 4.1.2.-, 4.1.2.14
   2-Keto-3-deoxy-6-phosphogluconate <-> Pyruvate + Glyceraldehyde3-phosphate  (cytosol_0)
   Genes: (fig|6666666.1032887.peg.2508) and (fig|6666666.1032887.peg.2508)

2. 2 deoxy D ribose 5 phosphate acetaldehyde lyase D glyceraldehyde 3 phosphate forming, EC 4.1.2.4
   deoxyribose-5-phosphate <-> Acetaldehyde + Glyceraldehyde3-phosphate  (cytosol_0)
   Genes: fig|6666666.1032887.peg.3763

3. Sedoheptulose 7 phosphate D glyceraldehyde 3 phosphate glycolaldehyde transferase, EC 2.2.1.1
   Glyceraldehyde3-phosphate + Sedoheptulose7-phosphate <-> ribose-5-phosphate + D-Xylulose5-phosphate  (cytosol_0)
   Genes: fig|6666666.1032887.peg.893 or fig|6666666.1032887.peg.1855 or fig|6666666.1032887.peg.1856 or fig|6666666.1032887.peg.894

4. ATP:D-ribose 5-phosphotransferase, EC 2.7.1.15
   ATP + D-Ribose <-> ADP + H+ + ribose-5-phosphate  (cytosol_0)
   Genes: fig|6666666.1032887.peg.419

5. ATP D ribose 5 phosphate diphosphotransferase, EC 2.7.6.1
   ATP + ribose-5-phosphate <-> AMP + H+ + PRPP  (cytosol_0)
   Genes: fig|6666666.1032887.peg.1412 or fig|6666666.1032887.peg.571 or fig|6666666.1032887.peg.1997

6. D-Ribose 1,5-phosphomutase, EC 5.4.2.2, 5.4.2.7
   Ribose 1-phosphate <-> ribose-5-phosphate  (cytosol_0)
   Genes: fig|6666666.1032887.peg.650

7. D-Ribulose-5-phosphate 3-epimerase, EC 5.1.3.1
   D-Ribulose5-phosphate <-> D-Xylulose5-phosphate  (cytosol_0)
   Genes: fig|6666666.1032887.peg.871 or fig|6666666.1032887.peg.1839 or fig|6666666.1032887.peg.1851 or fig|6666666.1032887.peg.4033 or fig|6666666.1032887.peg.2780

8. D Xylulose 5 phosphate D glyceraldehyde 3 phosphate lyase adding phosphate acetyl phosphate forming, EC 4.1.2.22, 4.1.2.9
   Phosphate + D-Xylulose5-phosphate -> H2O + Glyceraldehyde3-phosphate + Acetylphosphate  (cytosol_0)
   Genes: fig|6666666.1032887.peg.1996

9. ATP R glycerate 2 phosphotransferase, EC 2.7.1.-, 2.7.1.165, 2.7.1.31
   ATP + Glycerate <-> ADP + H+ + 2-Phospho-D-glycerate  (cytosol_0)
   Genes: fig|6666666.1032887.peg.1300 or fig|6666666.1032887.peg.1490

10. 6-Phospho-D-glucono-1,5-lactone lactonohydrolase, EC 3.1.1.31
   H2O + 6-phospho-D-glucono-1-5-lactone -> H+ + 6-Phospho-D-gluconate  (cytosol_0)
   Genes: fig|6666666.1032887.peg.42

11. ATP:D-Gluconate 6-phosphotransferase, EC 2.7.1.12
   ATP + GLCN <-> ADP + H+ + 6-Phospho-D-gluconate  (cytosol_0)
   Genes: fig|6666666.1032887.peg.1032 or fig|6666666.1032887.peg.1032

12. Deoxyribokinase, EC 2.7.1.15
   ADP + H+ + deoxyribose-5-phosphate <-> ATP + Thyminose  (cytosol_0)
   Genes: fig|6666666.1032887.peg.419

Genes: fig|6666666.1032887.peg.2508, fig|6666666.1032887.peg.419, fig|6666666.1032887.peg.871, fig|6666666.1032887.peg.1839, fig|6666666.1032887.peg.1851, fig|6666666.1032887.peg.4033, fig|6666666.1032887.peg.2780, fig|6666666.1032887.peg.1300, fig|6666666.1032887.peg.1490, fig|6666666.1032887.peg.42, fig|6666666.1032887.peg.3763, fig|6666666.1032887.peg.1412, fig|6666666.1032887.peg.571, fig|6666666.1032887.peg.1997, fig|6666666.1032887.peg.1996, fig|6666666.1032887.peg.893, fig|6666666.1032887.peg.1855, fig|6666666.1032887.peg.1856, fig|6666666.1032887.peg.894, fig|6666666.1032887.peg.1032, fig|6666666.1032887.peg.650